Propanoate metabolism in Variovorax paradoxus NBRC 15149
Subsystem of AGORA2 Variovorax paradoxus NBRC 15149, a genome-scale metabolic model of Variovorax paradoxus NBRC 15149, version 2.01. It holds 8 reactions and 42 genes.

reaction | equation | compartment | EC | gene rule | PMID
Acetoacetyl Coenzyme A:Acetate Coa-Transferase | Acetoacetate + ATP + CoA -> Acetoacetyl-CoA + AMP + Diphosphate | cytosol | 6.2.1.16 | (VPA02S_RS30875 or VPA02S_RS11740) or (unknown gene and (VPA02S_RS01850 or VPA02S_RS00190 or VPA02S_RS02140 or VPA02S_RS14655 or VPA02S_RS10325 or VPA02S_RS13735 or VPA02S_RS11925 or VPA02S_RS05320 or VPA02S_RS24540 or VPA02S_RS15025 or VPA02S_RS24555 or VPA02S_RS18130 or VPA02S_RS19550 or VPA02S_RS24150 or VPA02S_RS18080 or VPA02S_RS14345 or VPA02S_RS14085 or VPA02S_RS02030 or VPA02S_RS06280 or VPA02S_RS17640 or VPA02S_RS27340 or VPA02S_RS30875 or VPA02S_RS05385 or VPA02S_RS24550 or VPA02S_RS24950 or VPA02S_RS02070 or VPA02S_RS08605 or VPA02S_RS14800 or VPA02S_RS02005 or VPA02S_RS30635)) | -
Methylmalonyl-CoA mutase | Succinyl-CoA <-> (R)-methylmalonyl-CoA(5-) | cytosol | 5.4.99.2 | VPA02S_RS01760 | -
methylmalonyl-CoA epimerase | (R)-methylmalonyl-CoA(5-) <-> (S)-methylmalonyl-CoA(5-) | cytosol | 5.1.99.1 | VPA02S_RS01730 | -
Acetate Coenzyme A Ligase (ADP-Forming) | ATP + CoA + Propionate -> ADP + phosphate + Propanoyl-CoA | cytosol | 6.2.1.13 | VPA02S_RS01495 and (VPA02S_RS15095 or VPA02S_RS00250 or VPA02S_RS15800 or VPA02S_RS19705) | -
Propionyl-CoA carboxylase | ATP + Bicarbonate + Propanoyl-CoA -> ADP + H+ + (S)-methylmalonyl-CoA(5-) + phosphate | cytosol | 6.4.1.3 | VPA02S_RS01740 or VPA02S_RS01745 | -
Phosphate acetyltransferase | phosphate + Propanoyl-CoA -> CoA + Propanoyl phosphate | cytosol | 2.3.1.8 | VPA02S_RS24265 | -
Propionate kinase | ADP + Propanoyl phosphate <-> ATP + Propionate | cytosol | 2.7.2.1 | VPA02S_RS24190 | -
Acetyl Coenzyme A Synthase (Propionate) | ATP + CoA + Propionate -> AMP + Propanoyl-CoA + Diphosphate | cytosol | 6.2.1.17 | VPA02S_RS01495 | -

Genes: VPA02S_RS30875, VPA02S_RS11740, VPA02S_RS01850, VPA02S_RS00190, VPA02S_RS02140, VPA02S_RS14655, VPA02S_RS10325, VPA02S_RS13735, VPA02S_RS11925, VPA02S_RS05320, VPA02S_RS24540, VPA02S_RS15025, VPA02S_RS24555, VPA02S_RS18130, VPA02S_RS19550, VPA02S_RS24150, VPA02S_RS18080, VPA02S_RS14345, VPA02S_RS14085, VPA02S_RS02030, VPA02S_RS06280, VPA02S_RS17640, VPA02S_RS27340, VPA02S_RS05385, VPA02S_RS24550, VPA02S_RS24950, VPA02S_RS02070, VPA02S_RS08605, VPA02S_RS14800, VPA02S_RS02005, VPA02S_RS30635, VPA02S_RS01495, VPA02S_RS15095, VPA02S_RS00250, VPA02S_RS15800, VPA02S_RS19705, VPA02S_RS01730, VPA02S_RS01760, VPA02S_RS24190, VPA02S_RS01740, VPA02S_RS01745, VPA02S_RS24265